Ether lipid metabolism - Stenotrophomonas sp. SBJS02
KEGG pathway stej00565
Organism: Stenotrophomonas sp. SBJS02 (Prokaryotes > Bacteria > other Gammaproteobacteria > Stenotrophomonas)
Projected from a reference pathway through KEGG orthologs, so not all of it need apply to this organism.
Class: Metabolism > Lipid metabolism

[Reactions]
- O-1-Alk-1-enyl-2-acyl-sn-glycero-3-phosphoethanolamine => 1-(1-Alkenyl)-sn-glycero-3-phosphoethanolamine. O-1-Alk-1-enyl-2-acyl-sn-glycero-3-phosphoethanolamine + H2O <=> 1-(1-Alkenyl)-sn-glycero-3-phosphoethanolamine + Carboxylate (R07379, EC 3.1.1.4). Catalysed by phospholipase A1/A2: FQS62_014865.
- O-1-Alk-1-enyl-2-acyl-sn-glycero-3-phosphoethanolamine => 1-Alkenyl-2-acylglycerol. O-1-Alk-1-enyl-2-acyl-sn-glycero-3-phosphoethanolamine + H2O <=> 1-Alkenyl-2-acylglycerol + Ethanolamine phosphate (R07381, EC 3.1.4.3). Catalysed by phospholipase C: FQS62_008445.
- 1-Radyl-2-acyl-sn-glycero-3-phosphocholine => 1-Organyl-2-lyso-sn-glycero-3-phosphocholine. 1-Radyl-2-acyl-sn-glycero-3-phosphocholine + H2O <=> 1-Organyl-2-lyso-sn-glycero-3-phosphocholine + Carboxylate (R07387, EC 3.1.1.4). Catalysed by phospholipase A1/A2: FQS62_014865.
